One subsystem of Path2Models BMID000000141596, a genome-scale metabolic model of Conexibacter woesei (strain DSM 14684 / JCM 11494 / NBRC 100937 / ID131577): 2 reactions and 5 genes.
The model assigns no subsystems; reactions are grouped by the KEGG pathway of their KEGG reaction, so a group may be only a fragment of its pathway. Arrows are two-way because the pipeline did not curate directions.

- CoA + 3-oxo-3-phenylpropionyl-CoA <-> acetyl-CoA(4-) + benzoyl-CoA in the intracellular. R05506 (EC 2.3.1.-, 2.3.1.16), encoded by Cwoe_2064. KEGG R05506.
- H(+) + NADH(2-) + ethylbenzene + dioxygen <-> cis-1,2-dihydro-3-ethylcatechol + NAD(+) in the intracellular. R05440 (EC 1.14.12.-), encoded by Cwoe_0434 or Cwoe_0435 or Cwoe_0436 or Cwoe_5395. KEGG R05440.

Subsystem: Ethylbenzene degradation